bin_19_unicycler (gzampieri/coco_paper): Transport, Inner Membrane
Organism: an organism or community that the file does not name
106 reactions and 21 genes.
The model file names no subsystems; reactions are grouped by the subsystem or pathway that their identifiers have in BiGG, VMH, KEGG or MetaCyc, so a group may be only a fragment of its pathway.

reaction | equation | compartment | EC | gene rule | PMID
12DGR120tipp: 1,2 diacylglycerol transport via flipping (periplasm to cytoplasm, n-C12:0) | 1,2-Diacyl-sn-glycerol (didodecanoyl, n-C12:0) [periplasm] -> 1,2-Diacyl-sn-glycerol (didodecanoyl, n-C12:0) [cytosol] | several | - | - | -
12DGR140tipp: 1,2 diacylglycerol transport via flipping (periplasm to cytoplasm, n-C14:0) | 1,2-Diacyl-sn-glycerol (ditetradecanoyl, n-C14:0) [periplasm] -> 1,2-Diacyl-sn-glycerol (ditetradecanoyl, n-C14:0) [cytosol] | several | - | - | -
12DGR141tipp: 1,2 diacylglycerol transport via flipping (periplasm to cytoplasm, n-C14:1) | 1,2-Diacyl-sn-glycerol (ditetradec-7-enoyl, n-C14:1) [periplasm] -> 1,2-Diacyl-sn-glycerol (ditetradec-7-enoyl, n-C14:1) [cytosol] | several | - | - | -
12DGR160tipp: 1,2 diacylglycerol transport via flipping (periplasm to cytoplasm, n-C16:0) | 1,2-Diacyl-sn-glycerol (dihexadecanoyl, n-C16:0) [periplasm] -> 1,2-Diacyl-sn-glycerol (dihexadecanoyl, n-C16:0) [cytosol] | several | - | - | -
12DGR161tipp: 1,2 diacylglycerol transport via flipping (periplasm to cytoplasm, n-C16:1) | 1,2-Diacyl-sn-glycerol (dihexadec-9-enoyl, n-C16:1) [periplasm] -> 1,2-Diacyl-sn-glycerol (dihexadec-9-enoyl, n-C16:1) [cytosol] | several | - | - | -
12DGR180tipp: 1,2 diacylglycerol transport via flipping (periplasm to cytoplasm, n-C18:0) | 1,2-Diacyl-sn-glycerol (dioctadecanoyl, n-C18:0) [periplasm] -> 1,2-Diacyl-sn-glycerol (dioctadecanoyl, n-C18:0) [cytosol] | several | - | - | -
12DGR181tipp: 1,2 diacylglycerol transport via flipping (periplasm to cytoplasm, n-C18:1) | 1,2-Diacyl-sn-glycerol (dioctadec-11-enoyl, n-C18:1) [periplasm] -> 1,2-Diacyl-sn-glycerol (dioctadec-11-enoyl, n-C18:1) [cytosol] | several | - | - | -
2AGPE141tipp: 2-Acyl-sn-glycero-3-phosphoethanolamine (n-C14:1) transporter via facilitated diffusion (periplasm) | 2-Acyl-sn-glycero-3-phosphoethanolamine (n-C14:1) [periplasm] -> 2-Acyl-sn-glycero-3-phosphoethanolamine (n-C14:1) [cytosol] | several | - | - | -
2AGPG120tipp: 2-Acyl-sn-glycero-3-phosphoglycerol (n-C12:0) transporter via facilitated diffusion (periplasm) | 2-Acyl-sn-glycero-3-phosphoglycerol (n-C12:0) [periplasm] -> 2-Acyl-sn-glycero-3-phosphoglycerol (n-C12:0) [cytosol] | several | - | - | -
2AGPG140tipp: 2-Acyl-sn-glycero-3-phosphoglycerol (n-C14:0) transporter via facilitated diffusion (periplasm) | 2-Acyl-sn-glycero-3-phosphoglycerol (n-C14:0) [periplasm] -> 2-Acyl-sn-glycero-3-phosphoglycerol (n-C14:0) [cytosol] | several | - | - | -
2AGPG141tipp: 2-Acyl-sn-glycero-3-phosphoglycerol (n-C14:1) transporter via facilitated diffusion (periplasm) | 2-Acyl-sn-glycero-3-phosphoglycerol (n-C14:1) [periplasm] -> 2-Acyl-sn-glycero-3-phosphoglycerol (n-C14:1) [cytosol] | several | - | - | -
2AGPG160tipp: 2-Acyl-sn-glycero-3-phosphoglycerol (n-C16:0) transporter via facilitated diffusion (periplasm) | 2-Acyl-sn-glycero-3-phosphoglycerol (n-C16:0) [periplasm] -> 2-Acyl-sn-glycero-3-phosphoglycerol (n-C16:0) [cytosol] | several | - | - | -
2AGPG161tipp: 2-Acyl-sn-glycero-3-phosphoglycerol (n-C16:1) transporter via facilitated diffusion (periplasm) | 2-Acyl-sn-glycero-3-phosphoglycerol (n-C16:1) [periplasm] -> 2-Acyl-sn-glycero-3-phosphoglycerol (n-C16:1) [cytosol] | several | - | - | -
2AGPG180tipp: 2-Acyl-sn-glycero-3-phosphoglycerol (n-C18:0) transporter via facilitated diffusion (periplasm) | 2-Acyl-sn-glycero-3-phosphoglycerol (n-C18:0) [periplasm] -> 2-Acyl-sn-glycero-3-phosphoglycerol (n-C18:0) [cytosol] | several | - | - | -
2AGPG181tipp: 2-Acyl-sn-glycero-3-phosphoglycerol (n-C18:1) transporter via facilitated diffusion (periplasm) | 2-Acyl-sn-glycero-3-phosphoglycerol (n-C18:1) [periplasm] -> 2-Acyl-sn-glycero-3-phosphoglycerol (n-C18:1) [cytosol] | several | - | - | -
4HOXPACt2pp: 4 hydroxyphenylacetate transport in via proton symport periplasm | H+ [periplasm] + 4-Hydroxyphenylacetate [periplasm] -> H+ [cytosol] + 4-Hydroxyphenylacetate [cytosol] | several | - | - | -
4HOXPACt2pp_1: 4 hydroxyphenylacetate transport in via proton symport periplasm | H+ [periplasm] + 4 Hydroxyphenylacetic acid C8H8O3 [periplasm] -> H+ [cytosol] + 4 Hydroxyphenylacetic acid C8H8O3 [cytosol] | several | - | - | -
ADNt2pp: Adenosine transport in via proton symport (periplasm) | Adenosine [periplasm] + H+ [periplasm] <-> Adenosine [cytosol] + H+ [cytosol] | several | - | bin_19_unicycler__12_42 | -
ALAALAabcpp: D-alanyl-D-alanine (DalaDala) transport via ABC system (periplasm) | ATP [cytosol] + H2O [cytosol] + D-Alanyl-D-alanine [periplasm] -> ADP [cytosol] + D-Alanyl-D-alanine [cytosol] + H+ [cytosol] + Phosphate [cytosol] | several | - | bin_19_unicycler__11_2 or bin_19_unicycler__16_32 | -
ARGabcpp: L-arginine transport via ABC system (periplasm) | ATP [cytosol] + H2O [cytosol] + L-Arginine [periplasm] -> ADP [cytosol] + L-Arginine [cytosol] + H+ [cytosol] + Phosphate [cytosol] | several | 3.6.3.21 | bin_19_unicycler__19_22 | -
ARGAGMt7pp: Arginine/agmatine antiport (periplasm) | Agmatine [cytosol] + L-Arginine [periplasm] <-> L-Arginine [cytosol] + Agmatine [periplasm] | several | - | - | -
ASO3t4pp: Arsenite transporter via sodium antiport (periplasm) | Arsenite [cytosol] + Sodium [periplasm] -> Sodium [cytosol] + Arsenite [periplasm] | several | - | - | -
ASO4rt2rpp: Arsenate reversible transport via symport (periplasm) | H+ [periplasm] + Arsenate [periplasm] <-> Arsenate [cytosol] + H+ [cytosol] | several | - | - | -
ASPabcpp: L-aspartate transport via ABC system (periplasm) | ATP [cytosol] + H2O [cytosol] + L-Aspartate [periplasm] -> ADP [cytosol] + L-Aspartate [cytosol] + H+ [cytosol] + Phosphate [cytosol] | several | 3.6.3.21 | bin_19_unicycler__14_26 or bin_19_unicycler__19_22 | -
BUTt2rpp: Butyrate transport via proton symport, reversible (periplasm) | Butyrate (n-C4:0) [periplasm] + H+ [periplasm] <-> Butyrate (n-C4:0) [cytosol] + H+ [cytosol] | several | - | - | -
CA2abcpp: Calcium transport via ABC system (periplasm) | ATP [cytosol] + H2O [cytosol] + Calcium [periplasm] -> ADP [cytosol] + Calcium [cytosol] + H+ [cytosol] + Phosphate [cytosol] | several | 3.6.3.8 | - | -
CD2t4pp: Cadmium (Cd+2) transport out via proton antiport (periplasm) | Cadmium [cytosol] + H+ [periplasm] + Potassium [periplasm] -> H+ [cytosol] + Potassium [cytosol] + Cadmium [periplasm] | several | - | (bin_19_unicycler__31_10 and bin_19_unicycler__31_9) or (bin_19_unicycler__40_12 and bin_19_unicycler__40_13) or (bin_19_unicycler__31_10 and bin_19_unicycler__31_9 and bin_19_unicycler__4_49) or (bin_19_unicycler__40_12 and bin_19_unicycler__40_13 and bin_19_unicycler__4_49) | -
CGLYabcpp: L-Cysteinylglycine (Cys-Gly) transport via ABC system (periplasm) | ATP [cytosol] + H2O [cytosol] + Cys-Gly [periplasm] -> ADP [cytosol] + Cys-Gly [cytosol] + H+ [cytosol] + Phosphate [cytosol] | several | - | bin_19_unicycler__16_32 | -
CO2tpp: CO2 transporter via diffusion (periplasm) | CO2 [periplasm] <-> CO2 [cytosol] | several | - | none (spontaneous) | -
COBALTt4pp: Cobalt transport out via proton antiporter (periplasm) | Co2+ [cytosol] + H+ [periplasm] + Potassium [periplasm] -> H+ [cytosol] + Potassium [cytosol] + Co2+ [periplasm] | several | - | (bin_19_unicycler__31_10 and bin_19_unicycler__31_9) or (bin_19_unicycler__40_12 and bin_19_unicycler__40_13) or (bin_19_unicycler__31_10 and bin_19_unicycler__31_9 and bin_19_unicycler__4_49) or (bin_19_unicycler__40_12 and bin_19_unicycler__40_13 and bin_19_unicycler__4_49) | -
CYTDt2pp: Cytidine transport in via proton symport (periplasm) | Cytidine [periplasm] + H+ [periplasm] <-> Cytidine [cytosol] + H+ [cytosol] | several | - | bin_19_unicycler__12_42 | -
DADNt2pp: Deoxyadenosine transport in via proton symport (periplasm) | Deoxyadenosine [periplasm] + H+ [periplasm] -> Deoxyadenosine [cytosol] + H+ [cytosol] | several | - | bin_19_unicycler__12_42 | -
DALAt2pp: D-alanine transport in via proton symport (periplasm) | D-Alanine [periplasm] + H+ [periplasm] -> D-Alanine [cytosol] + H+ [cytosol] | several | - | - | -
DCYTt2pp: Deoxycytidine transport in via proton symport (periplasm) | Deoxycytidine [periplasm] + H+ [periplasm] -> Deoxycytidine [cytosol] + H+ [cytosol] | several | - | bin_19_unicycler__12_42 | -
DGSNt2pp: Deoxyguanosine transport in via proton symport (periplasm) | Deoxyguanosine [periplasm] + H+ [periplasm] -> Deoxyguanosine [cytosol] + H+ [cytosol] | several | - | bin_19_unicycler__12_42 | -
DINSt2pp: Deoxyinosine transport in via proton symport (periplasm) | Deoxyinosine [periplasm] + H+ [periplasm] -> Deoxyinosine [cytosol] + H+ [cytosol] | several | - | bin_19_unicycler__12_42 | -
DURIt2pp: Deoxyuridine transport in via proton symport (periplasm) | Deoxyuridine [periplasm] + H+ [periplasm] -> Deoxyuridine [cytosol] + H+ [cytosol] | several | - | bin_19_unicycler__12_42 | -
FACOAL40It2pp: Fatty-acid--CoA ligase (isobutanoate transport via vectoral Co-A coupling) | ATP [cytosol] + CoA [cytosol] + H+ [periplasm] + Isobutyrate [periplasm] -> AMP [cytosol] + H+ [cytosol] + Diphosphate [cytosol] + Isobutyryl-CoA [cytosol] | several | - | - | -
FACOAL50It2pp: Fatty-acid--CoA ligase (isovalerate transport via vectoral Co-A coupling) | ATP [cytosol] + CoA [cytosol] + H+ [periplasm] + 3-Methylbutanoic acid [periplasm] -> AMP [cytosol] + H+ [cytosol] + Diphosphate [cytosol] + Isovaleryl-CoA [cytosol] | several | - | - | -
FALDtpp: Formaldehyde transport via diffusion (periplasm) | Formaldehyde [periplasm] <-> Formaldehyde [cytosol] | several | - | none (spontaneous) | -
FE2t4pp: Iron(II) transport out via antiport (periplasm) | Fe2+ [cytosol] + H+ [periplasm] + Potassium [periplasm] -> H+ [cytosol] + Potassium [cytosol] + Fe2+ [periplasm] | several | - | (bin_19_unicycler__31_10 and bin_19_unicycler__31_9) or (bin_19_unicycler__40_12 and bin_19_unicycler__40_13) or (bin_19_unicycler__31_10 and bin_19_unicycler__31_9 and bin_19_unicycler__4_49) or (bin_19_unicycler__40_12 and bin_19_unicycler__40_13 and bin_19_unicycler__4_49) | -
GLNabcpp: L-glutamine transport via ABC system (periplasm) | ATP [cytosol] + H2O [cytosol] + L-Glutamine [periplasm] -> ADP [cytosol] + L-Glutamine [cytosol] + H+ [cytosol] + Phosphate [cytosol] | several | 3.6.3.21 | bin_19_unicycler__4_41 | -
GLUabcpp: L-glutamate transport via ABC system (periplasm) | ATP [cytosol] + H2O [cytosol] + L-Glutamate [periplasm] -> ADP [cytosol] + L-Glutamate [cytosol] + H+ [cytosol] + Phosphate [cytosol] | several | 3.6.3.21 | bin_19_unicycler__14_26 or bin_19_unicycler__19_22 | -
GLYC2Pabcpp: Sn-Glycerol 2-phosphate transport via ABC system (periplasm) | ATP [cytosol] + H2O [cytosol] + Glycerol 2-phosphate [periplasm] -> ADP [cytosol] + Glycerol 2-phosphate [cytosol] + H+ [cytosol] + Phosphate [cytosol] | several | - | - | -
GLYCtpp: Glycerol transport via channel (periplasm) | Glycerol [cytosol] <-> Glycerol [periplasm] | several | - | none (spontaneous) | -
GSNt2pp: Guanosine transport in via proton symport (periplasm) | Guanosine [periplasm] + H+ [periplasm] -> Guanosine [cytosol] + H+ [cytosol] | several | - | bin_19_unicycler__12_42 | -
H2Otpp: H2O transport via diffusion (periplasm) | H2O [periplasm] <-> H2O [cytosol] | several | - | none (spontaneous) | -
H2tpp: Hydrogen transport diffusion (periplasm) | H2 [periplasm] <-> H2 [cytosol] | several | - | none (spontaneous) | -
HISabcpp: L-histidine transport via ABC system (periplasm) | ATP [cytosol] + H2O [cytosol] + L-Histidine [periplasm] -> ADP [cytosol] + H+ [cytosol] + L-Histidine [cytosol] + Phosphate [cytosol] | several | 3.6.3.21 | bin_19_unicycler__19_22 | -
HISt2rpp: L-histidine reversible transport via proton symport (periplasm) | H+ [periplasm] + L-Histidine [periplasm] <-> H+ [cytosol] + L-Histidine [cytosol] | several | - | - | -
ILEabcpp: L-isoleucine transport via ABC system (periplasm) | ATP [cytosol] + H2O [cytosol] + L-Isoleucine [periplasm] -> ADP [cytosol] + H+ [cytosol] + L-Isoleucine [cytosol] + Phosphate [cytosol] | several | - | bin_19_unicycler__19_22 | -
INDOLEt2pp: Indole transport via proton symport, irreversible (periplasm) | H+ [cytosol] + Indole [cytosol] -> H+ [periplasm] + Indole [periplasm] | several | - | bin_19_unicycler__40_13 | -
INSt2pp: Inosine transport in via proton symport (periplasm) | H+ [periplasm] + Inosine [periplasm] <-> H+ [cytosol] + Inosine [cytosol] | several | - | bin_19_unicycler__12_42 | -
K2L4Aabcpp: KDO(2)-lipid IV A transport via ABC system (periplasm) | ATP [cytosol] + H2O [cytosol] + KDO(2)-lipid IV(A) [cytosol] -> ADP [cytosol] + H+ [cytosol] + Phosphate [cytosol] + KDO(2)-lipid IV(A) [periplasm] | several | - | bin_19_unicycler__18_24 | -
LALALGLUtpp: L-alanyl-L-glutamate transport in via proton symport (periplasm) | L-alanine-L-glutamate [periplasm] + H+ [periplasm] -> L-alanine-L-glutamate [cytosol] + H+ [cytosol] | several | - | bin_19_unicycler__1_49 | -
LEUabcpp: L-leucine transport via ABC system (periplasm) | ATP [cytosol] + H2O [cytosol] + L-Leucine [periplasm] -> ADP [cytosol] + H+ [cytosol] + L-Leucine [cytosol] + Phosphate [cytosol] | several | - | bin_19_unicycler__19_22 | -
NI2t4pp: Nickel transport out via antiport (periplasm) | Nickel [cytosol] + H+ [periplasm] + Potassium [periplasm] -> H+ [cytosol] + Potassium [cytosol] + Nickel [periplasm] | several | - | (bin_19_unicycler__31_10 and bin_19_unicycler__31_9) or (bin_19_unicycler__40_12 and bin_19_unicycler__40_13) or (bin_19_unicycler__31_10 and bin_19_unicycler__31_9 and bin_19_unicycler__4_49) or (bin_19_unicycler__40_12 and bin_19_unicycler__40_13 and bin_19_unicycler__4_49) | -
NMNPtpp: NMN permease (periplasm) | NMN [periplasm] -> NMN [cytosol] | several | - | bin_19_unicycler__25_21 | -
NO3t2pp: Nitrate transport in via proton symport (periplasm) | H+ [periplasm] + Nitrate [periplasm] -> H+ [cytosol] + Nitrate [cytosol] | several | - | - | -
ORNabcpp: Ornithine transport via ABC system (periplasm) | ATP [cytosol] + H2O [cytosol] + Ornithine [periplasm] -> ADP [cytosol] + H+ [cytosol] + Ornithine [cytosol] + Phosphate [cytosol] | several | 3.6.3.21 | bin_19_unicycler__19_22 | -
PA120abcpp: Phosphatidate transport via ABC system (n-C12:0, periplasm) | ATP [cytosol] + H2O [cytosol] + 1,2-didodecanoyl-sn-glycerol 3-phosphate [cytosol] -> ADP [cytosol] + H+ [cytosol] + Phosphate [cytosol] + 1,2-didodecanoyl-sn-glycerol 3-phosphate [periplasm] | several | - | bin_19_unicycler__18_24 | -
PA140abcpp: Phosphatidate transport via ABC system (n-C14:0, periplasm) | ATP [cytosol] + H2O [cytosol] + 1,2-ditetradecanoyl-sn-glycerol 3-phosphate [cytosol] -> ADP [cytosol] + H+ [cytosol] + Phosphate [cytosol] + 1,2-ditetradecanoyl-sn-glycerol 3-phosphate [periplasm] | several | - | bin_19_unicycler__18_24 | -
PA141abcpp: Phosphatidate transport via ABC system (n-C14:1, periplasm) | ATP [cytosol] + H2O [cytosol] + 1,2-ditetradec-7-enoyl-sn-glycerol 3-phosphate [cytosol] -> ADP [cytosol] + H+ [cytosol] + Phosphate [cytosol] + 1,2-ditetradec-7-enoyl-sn-glycerol 3-phosphate [periplasm] | several | - | bin_19_unicycler__18_24 | -
PA160abcpp: Phosphatidate transport via ABC system (n-C16:0, periplasm) | ATP [cytosol] + H2O [cytosol] + 1,2-dihexadecanoyl-sn-glycerol 3-phosphate [cytosol] -> ADP [cytosol] + H+ [cytosol] + Phosphate [cytosol] + 1,2-dihexadecanoyl-sn-glycerol 3-phosphate [periplasm] | several | - | bin_19_unicycler__18_24 | -
PA161abcpp: Phosphatidate transport via ABC system (n-C16:1, periplasm) | ATP [cytosol] + H2O [cytosol] + 1,2-dihexadec-9-enoyl-sn-glycerol 3-phosphate [cytosol] -> ADP [cytosol] + H+ [cytosol] + Phosphate [cytosol] + 1,2-dihexadec-9-enoyl-sn-glycerol 3-phosphate [periplasm] | several | - | bin_19_unicycler__18_24 | -
PA180abcpp: Phosphatidate transport via ABC system (n-C18:0, periplasm) | ATP [cytosol] + H2O [cytosol] + 1,2-dioctadecanoyl-sn-glycerol 3-phosphate [cytosol] -> ADP [cytosol] + H+ [cytosol] + Phosphate [cytosol] + 1,2-dioctadecanoyl-sn-glycerol 3-phosphate [periplasm] | several | - | bin_19_unicycler__18_24 | -
PA181abcpp: Phosphatidate transport via ABC system (n-C18:1, periplasm) | ATP [cytosol] + H2O [cytosol] + 1,2-dioctadec-11-enoyl-sn-glycerol 3-phosphate [cytosol] -> ADP [cytosol] + H+ [cytosol] + Phosphate [cytosol] + 1,2-dioctadec-11-enoyl-sn-glycerol 3-phosphate [periplasm] | several | - | bin_19_unicycler__18_24 | -
PACALDt2rpp: Phenylacetaldehyde reversible transport via proton symport (periplasm) | H+ [periplasm] + Phenylacetaldehyde [periplasm] <-> H+ [cytosol] + Phenylacetaldehyde [cytosol] | several | - | - | -
PE120abcpp: Phosphatidylethanolamine transport via ABC system (n-C12:0, periplasm) | ATP [cytosol] + H2O [cytosol] + Phosphatidylethanolamine (didodecanoyl, n-C12:0) [cytosol] -> ADP [cytosol] + H+ [cytosol] + Phosphate [cytosol] + Phosphatidylethanolamine (didodecanoyl, n-C12:0) [periplasm] | several | - | bin_19_unicycler__18_24 | -
PE140abcpp: Phosphatidylethanolamine transport via ABC system (n-C14:0, periplasm) | ATP [cytosol] + H2O [cytosol] + Phosphatidylethanolamine (ditetradecanoyl, n-C14:0) [cytosol] -> ADP [cytosol] + H+ [cytosol] + Phosphate [cytosol] + Phosphatidylethanolamine (ditetradecanoyl, n-C14:0) [periplasm] | several | - | bin_19_unicycler__18_24 | -
PE141abcpp: Phosphatidylethanolamine transport via ABC system (n-C14:1, periplasm) | ATP [cytosol] + H2O [cytosol] + Phosphatidylethanolamine (ditetradec-7-enoyl, n-C14:1) [cytosol] -> ADP [cytosol] + H+ [cytosol] + Phosphate [cytosol] + Phosphatidylethanolamine (ditetradec-7-enoyl, n-C14:1) [periplasm] | several | - | bin_19_unicycler__18_24 | -
PE160abcpp: Phosphatidylethanolamine transport via ABC system (n-C16:0, periplasm) | ATP [cytosol] + H2O [cytosol] + Phosphatidylethanolamine (dihexadecanoyl, n-C16:0) [cytosol] -> ADP [cytosol] + H+ [cytosol] + Phosphate [cytosol] + Phosphatidylethanolamine (dihexadecanoyl, n-C16:0) [periplasm] | several | - | bin_19_unicycler__18_24 | -
PE161abcpp: Phosphatidylethanolamine transport via ABC system (n-C16:1, periplasm) | ATP [cytosol] + H2O [cytosol] + Phosphatidylethanolamine (dihexadec-9enoyl, n-C16:1) [cytosol] -> ADP [cytosol] + H+ [cytosol] + Phosphate [cytosol] + Phosphatidylethanolamine (dihexadec-9enoyl, n-C16:1) [periplasm] | several | - | bin_19_unicycler__18_24 | -
PE180abcpp: Phosphatidylethanolamine transport via ABC system (n-C18:0, periplasm) | ATP [cytosol] + H2O [cytosol] + Phosphatidylethanolamine (dioctadecanoyl, n-C18:0) [cytosol] -> ADP [cytosol] + H+ [cytosol] + Phosphate [cytosol] + Phosphatidylethanolamine (dioctadecanoyl, n-C18:0) [periplasm] | several | - | bin_19_unicycler__18_24 | -
PE181abcpp: Phosphatidylethanolamine transport via ABC system (n-C18:1, periplasm) | ATP [cytosol] + H2O [cytosol] + Phosphatidylethanolamine (dioctadec-11-enoyl, n-C18:1) [cytosol] -> ADP [cytosol] + H+ [cytosol] + Phosphate [cytosol] + Phosphatidylethanolamine (dioctadec-11-enoyl, n-C18:1) [periplasm] | several | - | bin_19_unicycler__18_24 | -
PG120abcpp: Phosphatidylglycerol transport via ABC system (n-C12:0, periplasm) | ATP [cytosol] + H2O [cytosol] + Phosphatidylglycerol (didodecanoyl, n-C12:0) [cytosol] -> ADP [cytosol] + H+ [cytosol] + Phosphate [cytosol] + Phosphatidylglycerol (didodecanoyl, n-C12:0) [periplasm] | several | - | bin_19_unicycler__18_24 | -
PG140abcpp: Phosphatidylglycerol transport via ABC system (n-C14:0, periplasm) | ATP [cytosol] + H2O [cytosol] + Phosphatidylglycerol (ditetradecanoyl, n-C14:0) [cytosol] -> ADP [cytosol] + H+ [cytosol] + Phosphate [cytosol] + Phosphatidylglycerol (ditetradecanoyl, n-C14:0) [periplasm] | several | - | bin_19_unicycler__18_24 | -
PG141abcpp: Phosphatidylglycerol transport via ABC system (n-C14:1, periplasm) | ATP [cytosol] + H2O [cytosol] + Phosphatidylglycerol (ditetradec-7-enoyl, n-C14:1) [cytosol] -> ADP [cytosol] + H+ [cytosol] + Phosphate [cytosol] + Phosphatidylglycerol (ditetradec-7-enoyl, n-C14:1) [periplasm] | several | - | bin_19_unicycler__18_24 | -
PG160abcpp: Phosphatidylglycerol transport via ABC system (n-C16:0, periplasm) | ATP [cytosol] + H2O [cytosol] + Phosphatidylglycerol (dihexadecanoyl, n-C16:0) [cytosol] -> ADP [cytosol] + H+ [cytosol] + Phosphate [cytosol] + Phosphatidylglycerol (dihexadecanoyl, n-C16:0) [periplasm] | several | - | bin_19_unicycler__18_24 | -
PG161abcpp: Phosphatidylglycerol transport via ABC system (n-C16:1, periplasm) | ATP [cytosol] + H2O [cytosol] + Phosphatidylglycerol (dihexadec-9-enoyl, n-C16:1) [cytosol] -> ADP [cytosol] + H+ [cytosol] + Phosphate [cytosol] + Phosphatidylglycerol (dihexadec-9-enoyl, n-C16:1) [periplasm] | several | - | bin_19_unicycler__18_24 | -
PG180abcpp: Phosphatidylglycerol transport via ABC system (n-C18:0, periplasm) | ATP [cytosol] + H2O [cytosol] + Phosphatidylglycerol (dioctadecanoyl, n-C18:0) [cytosol] -> ADP [cytosol] + H+ [cytosol] + Phosphate [cytosol] + Phosphatidylglycerol (dioctadecanoyl, n-C18:0) [periplasm] | several | - | bin_19_unicycler__18_24 | -
PG181abcpp: Phosphatidylglycerol transport via ABC system (n-C18:1, periplasm) | ATP [cytosol] + H2O [cytosol] + Phosphatidylglycerol (dioctadec-11-enoyl, n-C18:1) [cytosol] -> ADP [cytosol] + H+ [cytosol] + Phosphate [cytosol] + Phosphatidylglycerol (dioctadec-11-enoyl, n-C18:1) [periplasm] | several | - | bin_19_unicycler__18_24 | -
PGP120abcpp: Phosphatidylglycerophosphate transport via ABC system (n-C12:0, periplasm) | ATP [cytosol] + H2O [cytosol] + Phosphatidylglycerophosphate (didodecanoyl, n-C12:0) [cytosol] -> ADP [cytosol] + H+ [cytosol] + Phosphate [cytosol] + Phosphatidylglycerophosphate (didodecanoyl, n-C12:0) [periplasm] | several | - | bin_19_unicycler__18_24 | -
PGP140abcpp: Phosphatidylglycerophosphate transport via ABC system (n-C14:0, periplasm) | ATP [cytosol] + H2O [cytosol] + Phosphatidylglycerophosphate (ditetradecanoyl, n-C14:0) [cytosol] -> ADP [cytosol] + H+ [cytosol] + Phosphate [cytosol] + Phosphatidylglycerophosphate (ditetradecanoyl, n-C14:0) [periplasm] | several | - | bin_19_unicycler__18_24 | -
PGP141abcpp: Phosphatidylglycerophosphate transport via ABC system (n-C14:1, periplasm) | ATP [cytosol] + H2O [cytosol] + Phosphatidylglycerophosphate (ditetradec-7-enoyl, n-C14:1) [cytosol] -> ADP [cytosol] + H+ [cytosol] + Phosphate [cytosol] + Phosphatidylglycerophosphate (ditetradec-7-enoyl, n-C14:1) [periplasm] | several | - | bin_19_unicycler__18_24 | -
PGP160abcpp: Phosphatidylglycerophosphate transport via ABC system (n-C16:0, periplasm) | ATP [cytosol] + H2O [cytosol] + Phosphatidylglycerophosphate (dihexadecanoyl, n-C16:0) [cytosol] -> ADP [cytosol] + H+ [cytosol] + Phosphate [cytosol] + Phosphatidylglycerophosphate (dihexadecanoyl, n-C16:0) [periplasm] | several | - | bin_19_unicycler__18_24 | -
PGP161abcpp: Phosphatidylglycerophosphate transport via ABC system (n-C16:1, periplasm) | ATP [cytosol] + H2O [cytosol] + Phosphatidylglycerophosphate (dihexadec-9-enoyl, n-C16:1) [cytosol] -> ADP [cytosol] + H+ [cytosol] + Phosphate [cytosol] + Phosphatidylglycerophosphate (dihexadec-9-enoyl, n-C16:1) [periplasm] | several | - | bin_19_unicycler__18_24 | -
PGP180abcpp: Phosphatidylglycerophosphate transport via ABC system (n-C18:0, periplasm) | ATP [cytosol] + H2O [cytosol] + Phosphatidylglycerophosphate (dioctadecanoyl, n-C18:0) [cytosol] -> ADP [cytosol] + H+ [cytosol] + Phosphate [cytosol] + Phosphatidylglycerophosphate (dioctadecanoyl, n-C18:0) [periplasm] | several | - | bin_19_unicycler__18_24 | -
PGP181abcpp: Phosphatidylglycerophosphate transport via ABC system (n-C18:1, periplasm) | ATP [cytosol] + H2O [cytosol] + Phosphatidylglycerophosphate (dioctadec-11-enoyl, n-C18:1) [cytosol] -> ADP [cytosol] + H+ [cytosol] + Phosphate [cytosol] + Phosphatidylglycerophosphate (dioctadec-11-enoyl, n-C18:1) [periplasm] | several | - | bin_19_unicycler__18_24 | -
PHEMEabcpp: Protoheme transport via ABC system (periplasm) | ATP [cytosol] + H2O [cytosol] + Protoheme [cytosol] -> ADP [cytosol] + H+ [cytosol] + Phosphate [cytosol] + Protoheme [periplasm] | several | 3.6.3.41 | bin_19_unicycler__24_28 and bin_19_unicycler__34_6 and bin_19_unicycler__6_66 | -
PPAt4pp: Na+/Propionate symporter (periplasm) | Sodium [periplasm] + Propionate (n-C3:0) [periplasm] -> Sodium [cytosol] + Propionate (n-C3:0) [cytosol] | several | - | bin_19_unicycler__11_30 | -
PROGLYabcpp: L-Prolinylglycine (Pro-Gly) transport via ABC system (periplasm) | ATP [cytosol] + H2O [cytosol] + L-Prolinylglycine [periplasm] -> ADP [cytosol] + H+ [cytosol] + Phosphate [cytosol] + L-Prolinylglycine [cytosol] | several | - | bin_19_unicycler__16_32 | -
PROt4pp: Na+/Proline-L symporter (periplasm) | Sodium [periplasm] + L-Proline [periplasm] -> Sodium [cytosol] + L-Proline [cytosol] | several | - | bin_19_unicycler__11_30 | -
SALCHS4abcpp: Salmochelin S4 transport via ABC system periplasm | ATP [cytosol] + H2O [cytosol] + Salmochelin-S4 [cytosol] -> ADP [cytosol] + H+ [cytosol] + Phosphate [cytosol] + Salmochelin-S4 [periplasm] | several | - | - | -
THMDt2pp: Thymidine transport in via proton symport (periplasm) | H+ [periplasm] + Thymidine [periplasm] <-> H+ [cytosol] + Thymidine [cytosol] | several | - | bin_19_unicycler__12_42 | -
UHBZ1t_pp: UHBZ1t LPAREN pp RPAREN | H+ [periplasm] + 4-Hydroxybenzoate [periplasm] <-> 4-Hydroxybenzoate [cytosol] + H+ [cytosol] | several | - | - | -
URIt2pp: Uridine transport in via proton symport (periplasm) | H+ [periplasm] + Uridine [periplasm] <-> H+ [cytosol] + Uridine [cytosol] | several | - | bin_19_unicycler__12_42 | -
VALabcpp: L-valine transport via ABC system (periplasm) | ATP [cytosol] + H2O [cytosol] + L-Valine [periplasm] -> ADP [cytosol] + H+ [cytosol] + Phosphate [cytosol] + L-Valine [cytosol] | several | - | bin_19_unicycler__19_22 | -
XTSNt2rpp: Xanthosine transport via proton symport (periplasm) | H+ [periplasm] + Xanthosine [periplasm] <-> H+ [cytosol] + Xanthosine [cytosol] | several | - | bin_19_unicycler__12_42 | -
ZN2t4pp: Zinc transport out via antiport (periplasm) | Zinc [cytosol] + H+ [periplasm] + Potassium [periplasm] -> H+ [cytosol] + Potassium [cytosol] + Zinc [periplasm] | several | - | (bin_19_unicycler__31_10 and bin_19_unicycler__31_9) or (bin_19_unicycler__40_12 and bin_19_unicycler__40_13) or (bin_19_unicycler__31_10 and bin_19_unicycler__31_9 and bin_19_unicycler__4_49) or (bin_19_unicycler__40_12 and bin_19_unicycler__40_13 and bin_19_unicycler__4_49) | -
GTHRDabc2pp: Glutathione export via ABC system (cytoplasm to periplasm) | ATP [cytosol] + Reduced glutathione [cytosol] + H2O [cytosol] -> ADP [cytosol] + H+ [cytosol] + Phosphate [cytosol] + Reduced glutathione [periplasm] | several | - | - | -
GTHRDabcpp: Reduced glutathione via ABC system (periplasm) | ATP [cytosol] + H2O [cytosol] + Reduced glutathione [periplasm] -> ADP [cytosol] + Reduced glutathione [cytosol] + H+ [cytosol] + Phosphate [cytosol] | several | - | (bin_19_unicycler__11_19 and bin_19_unicycler__11_2 and bin_19_unicycler__27_24) or (bin_19_unicycler__11_19 and bin_19_unicycler__16_32 and bin_19_unicycler__27_24) or (bin_19_unicycler__11_2 and bin_19_unicycler__16_32 and bin_19_unicycler__27_24) or (bin_19_unicycler__11_19 and bin_19_unicycler__11_2 and bin_19_unicycler__16_32 and bin_19_unicycler__27_24) | -
LYSabcpp: L-lysine transport via ABC system (periplasm) | ATP [cytosol] + H2O [cytosol] + L-Lysine [periplasm] -> ADP [cytosol] + H+ [cytosol] + L-Lysine [cytosol] + Phosphate [cytosol] | several | 3.6.3.21 | bin_19_unicycler__19_22 | -
LYSt3pp: L-lysine transport out via proton antiport (cytoplasm to periplasm) | L-Lysine [cytosol] + H+ [periplasm] -> H+ [cytosol] + L-Lysine [periplasm] | several | - | - | -
THRabcpp: L-threonine transport via ABC system (periplasm) | ATP [cytosol] + H2O [cytosol] + L-Threonine [periplasm] -> ADP [cytosol] + H+ [cytosol] + Phosphate [cytosol] + L-Threonine [cytosol] | several | - | bin_19_unicycler__19_22 | -
THRt2pp: L-threonine efflux transport via proton antiport (periplasm) | L-Threonine [cytosol] + H+ [periplasm] -> H+ [cytosol] + L-Threonine [periplasm] | several | - | bin_19_unicycler__6_8 | -

Genes: bin_19_unicycler__12_42, bin_19_unicycler__11_2, bin_19_unicycler__16_32, bin_19_unicycler__19_22, bin_19_unicycler__14_26, bin_19_unicycler__31_10, bin_19_unicycler__31_9, bin_19_unicycler__40_12, bin_19_unicycler__40_13, bin_19_unicycler__4_49, bin_19_unicycler__4_41, bin_19_unicycler__11_19, bin_19_unicycler__27_24, bin_19_unicycler__18_24, bin_19_unicycler__1_49, bin_19_unicycler__25_21, bin_19_unicycler__24_28, bin_19_unicycler__34_6, bin_19_unicycler__6_66, bin_19_unicycler__11_30, bin_19_unicycler__6_8